Oxidative Phosphorylation in an organism or community that the file does not name
Subsystem of Cup4G11_base (Unsaif/metabolic_modelling_advancements), a genome-scale metabolic model of an organism or community that the file does not name. It holds 26 reactions and 43 genes.
The model file names no subsystems; reactions are grouped by the subsystem or pathway that their identifiers have in BiGG, VMH, KEGG or MetaCyc, so a group may be only a fragment of its pathway.

1. Cytochrome oxidase bd (ubiquinol-8: 2 protons) (periplasm)
   2 H+ [cytosol] + 0.5 O2 [cytosol] + Ubiquinol-8 [cytosol] => H2O [cytosol] + Ubiquinone-8 [cytosol] + 2 H+ [periplasm]
   Genes: WP_043354850.1 and WP_043354852.1

2. Cytochrome oxidase bo3 (ubiquinol-8: 2.5 protons)
   2.5 H+ [cytosol] + 0.5 O2 [cytosol] + Ubiquinol-8 [cytosol] => H2O [cytosol] + Ubiquinone-8 [cytosol] + 2.5 H+ [extracellular space]
   Genes: WP_043353083.1 and WP_043356070.1 and WP_043356072.1 and WP_082055111.1

3. Cytochrome oxidase bo3 (ubiquinol-8: 4 protons) (periplasm)
   4 H+ [cytosol] + 0.5 O2 [cytosol] + Ubiquinol-8 [cytosol] => H2O [cytosol] + Ubiquinone-8 [cytosol] + 4 H+ [periplasm]
   Genes: (WP_043353083.1 and WP_043356070.1 and WP_043356072.1 and WP_082055111.1) or (WP_043353083.1 and WP_043356072.1 and WP_043356740.1 and WP_082055111.1) or (WP_043356068.1 and WP_043356070.1 and WP_043356072.1 and WP_082055111.1)

4. L-Lactate dehydrogenase (ubiquinone), EC 1.1.2.3
   L-Lactate + Ubiquinone-8 => Pyruvate + Ubiquinol-8  (cytosol)
   Genes: WP_043345249.1 and WP_043345254.1 and WP_043352782.1

5. NADH dehydrogenase (ubiquinone-8 )
   H+ + NADH + Ubiquinone-8 => NAD+ + Ubiquinol-8  (cytosol)
   Genes: WP_043354249.1 or WP_043354286.1

6. NADPH Quinone Reductase (Ubiquinone-8)
   H+ + NADPH + Ubiquinone-8 => NADP+ + Ubiquinol-8  (cytosol)
   Genes: WP_043344564.1 or WP_043345364.1

7. NAD transhydrogenase, EC 1.6.1.3
   NAD+ + NADPH => NADH + NADP+  (cytosol)
   Genes: WP_043349527.1 and WP_043354003.1

8. Nitrate reductase (Ubiquinol-8)
   2 H+ [cytosol] + Nitrate [cytosol] + Ubiquinol-8 [cytosol] => H2O [cytosol] + Nitrite [cytosol] + Ubiquinone-8 [cytosol] + 2 H+ [extracellular space]
   Genes: WP_043345876.1 and WP_043345879.1 and WP_043345882.1 and WP_043345884.1

9. Nitrite Reductase (NADH), EC 1.7.1.4
   5 H+ + 3 NADH + Nitrite => 2 H2O + 3 NAD+ + Ammonium  (cytosol)
   Genes: WP_043355847.1 and WP_043355849.1

10. Nitrate reductase (Ubiquinol-8) (periplasm)
   2 H+ [cytosol] + Nitrate [cytosol] + Ubiquinol-8 [cytosol] => H2O [cytosol] + Nitrite [cytosol] + Ubiquinone-8 [cytosol] + 2 H+ [periplasm]
   Genes: (WP_043345846.1 and WP_043345876.1 and WP_043345879.1 and WP_043345882.1) or (WP_043345847.1 and WP_043345876.1 and WP_043345879.1 and WP_043345884.1) or (WP_043345876.1 and WP_043345879.1 and WP_043345882.1 and WP_043345884.1)

11. QRr
   H+ + NADPH + Ubiquinone => NADP+ + Ubiquinol  (cytosol)
   Genes: WP_043344730.1

12. NAD(P) transhydrogenase, EC 1.6.1.1
   NADH [cytosol] + NADP+ [cytosol] + 2 H+ [extracellular space] => 2 H+ [cytosol] + NAD+ [cytosol] + NADPH [cytosol]
   Genes: WP_043349527.1 and WP_043354003.1

13. NAD(P) transhydrogenase (periplasm), EC 1.6.1.1
   NADH [cytosol] + NADP+ [cytosol] + 2 H+ [periplasm] => 2 H+ [cytosol] + NAD+ [cytosol] + NADPH [cytosol]
   Genes: WP_043349527.1 and WP_043354003.1

14. Thioredoxin reductase (NADPH), EC 1.8.1.9
   H+ + NADPH + Oxidized thioredoxin => NADP+ + Reduced thioredoxin  (cytosol)
   Genes: WP_043344442.1 or WP_043347958.1 or WP_043348433.1 or WP_043349002.1 or WP_043354818.1 or WP_043356964.1 or (WP_010814265.1 and WP_043344442.1) or (WP_043344442.1 and WP_043348433.1)

15. Crotonobetainyl-CoA: carnitine CoA transferase, EC 2.8.3.21
   L-Carnitine + Crotonobetainyl-CoA <=> L-Carnitinyl-CoA + Crotonobetaine  (cytosol)
   Genes: WP_043353071.1

16. Carnityl-CoA dehydratse, EC 4.2.1.149
   L-Carnitinyl-CoA <=> Crotonobetainyl-CoA + H2O  (cytosol)
   Genes: WP_043355821.1

17. CYO1b
   0.5 O2 + 2 Ferrocytochrome c C42H53FeN8O6S2 => H2O + 2 Ferricytochrome c  (cytosol)
   Genes: WP_006159467.1 and WP_043343355.1 and WP_043343359.1 and WP_043343362.1

18. CYO1 KT
   2 H+ [cytosol] + Ubiquinol-8 [cytosol] + 2 Ferricytochrome c [cytosol] => Ubiquinone-8 [cytosol] + 2 H+ [periplasm] + 2 Ferrocytochrome c C42H53FeN8O6S2 [cytosol]
   Genes: WP_043350170.1 and WP_043350174.1 and WP_043350175.1

19. Dimethyl sulfoxide reductase (Demethylmenaquinol 8) (periplasm)
   2-Demethylmenaquinol 8 [cytosol] + Dimethyl sulfoxide [periplasm] => 2-Demethylmenaquinone 8 [cytosol] + Dimethyl sulfide [periplasm] + H2O [periplasm]

20. NADH dehydrogenase (demethylmenaquinone-8 & 0 protons)
   2-Demethylmenaquinone 8 + H+ + NADH => 2-Demethylmenaquinol 8 + NAD+  (cytosol)
   Genes: WP_043354286.1

21. Trimethylamine N-oxide reductase (demethylmenaquinol 8) (periplasm)
   2-Demethylmenaquinol 8 [cytosol] + H+ [periplasm] + Trimethylamine N-oxide [periplasm] => 2-Demethylmenaquinone 8 [cytosol] + H2O [periplasm] + Trimethylamine [periplasm]

22. L-Lactate dehydrogenase (menaquinone), EC 1.1.2.3
   L-Lactate + Menaquinone 8 => Menaquinol 8 + Pyruvate  (cytosol)
   Genes: WP_043345249.1 and WP_043345254.1 and WP_043352782.1

23. Nitrate reductase (Menaquinol-8)
   2 H+ [cytosol] + Menaquinol 8 [cytosol] + Nitrate [cytosol] => H2O [cytosol] + Menaquinone 8 [cytosol] + Nitrite [cytosol] + 2 H+ [extracellular space]
   Genes: WP_043345876.1 and WP_043345879.1 and WP_043345882.1 and WP_043345884.1

24. NADH dehydrogenase (menaquinone-8 & 0 protons)
   H+ + Menaquinone 8 + NADH => Menaquinol 8 + NAD+  (cytosol)
   Genes: WP_043354286.1 or WP_043354620.1

25. Nitrate reductase (Menaquinol-8) (periplasm)
   2 H+ [cytosol] + Menaquinol 8 [cytosol] + Nitrate [cytosol] => H2O [cytosol] + Menaquinone 8 [cytosol] + Nitrite [cytosol] + 2 H+ [periplasm]
   Genes: (WP_043345846.1 and WP_043345876.1 and WP_043345879.1 and WP_043345882.1) or (WP_043345847.1 and WP_043345876.1 and WP_043345879.1 and WP_043345884.1) or (WP_043345876.1 and WP_043345879.1 and WP_043345882.1 and WP_043345884.1)

26. NADPH Quinone Reductase (Menaquinone-8)
   H+ + Menaquinone 8 + NADPH => Menaquinol 8 + NADP+  (cytosol)
   Genes: WP_043354620.1

Genes: WP_043353071.1, WP_043355821.1, WP_006159467.1, WP_043343355.1, WP_043343359.1, WP_043343362.1, WP_043350170.1, WP_043350174.1, WP_043350175.1, WP_043354850.1, WP_043354852.1, WP_043353083.1, WP_043356070.1, WP_043356072.1, WP_082055111.1, WP_043356740.1, WP_043356068.1, WP_043345249.1, WP_043345254.1, WP_043352782.1, WP_043354286.1, WP_043354620.1, WP_043354249.1, WP_043344564.1, WP_043345364.1, WP_043349527.1, WP_043354003.1, WP_043345876.1, WP_043345879.1, WP_043345882.1, WP_043345884.1, WP_043345846.1, WP_043345847.1, WP_043355847.1, WP_043355849.1, WP_043344730.1, WP_043344442.1, WP_043347958.1, WP_043348433.1, WP_043349002.1, WP_043354818.1, WP_043356964.1, WP_010814265.1